AGORA2 Pseudomonas aeruginosa PAK: Citric acid cycle
Organism: Pseudomonas aeruginosa PAK
24 reactions and 31 genes.
Reactions are grouped by the subsystem they have in other AGORA2 strains.

1. succinate dehyrdogenase, EC 1.3.99.1
   FADH2 + Ubiquinone-8 <-> FAD + Ubiquinol-8  (cytoplasm)
   Genes: ((Y880_RS04955 or WP_003087407.1) and Y880_RS04960) or Y880_RS04945 or Y880_RS04950

2. 3-Carboxy-1-hydroxypropyl-ThPP:lipoamide, EC 1.2.4.2
   3-Carboxy-1-hydroxypropyl-ThPP + lipoamide <-> S-Succinyldihydrolipoamide + Thiamine diphosphate  (cytoplasm)
   Genes: 1009714.6.3805_13.peg or 1009714.6.3806_12.peg or 1009714.6.3807_11.peg

3. 2-oxoglutarate dehydrogenase, EC 1.2.4.2
   2-Oxoglutarate + H+ + Thiamine diphosphate -> 3-Carboxy-1-hydroxypropyl-ThPP + CO2  (cytoplasm)
   Genes: 1009714.6.3805_13.peg or 1009714.6.3806_12.peg or 1009714.6.3807_11.peg

4. aconitase (half-reaction A, Citrate hydro-lyase), EC 4.2.1.3
   Citrate <-> cis-Aconitate + H2O  (cytoplasm)
   Genes: Y880_RS06025 or ((WP_003105996.1 or Y880_RS04835) and (Y880_RS06025 or Y880_RS04835))

5. aconitase (half-reaction B, Isocitrate hydro-lyase), EC 4.2.1.3
   cis-Aconitate + H2O <-> Isocitrate  (cytoplasm)
   Genes: Y880_RS06025 or ((Y880_RS04835 or WP_003105996.1) and (Y880_RS06025 or Y880_RS04835))

6. Isocitrate Dehydrogenase (NADP), EC 1.1.1.42
   Isocitrate + NADP+ -> 2-Oxoglutarate + CO2 + NADPH  (cytoplasm)
   Genes: 1009714.6.2704_10.peg or 1009714.6.2704_10.peg or 1009714.6.2705_7.peg

7. Isocitrate lyase, EC 4.1.3.1
   Isocitrate -> glyoxylate + Succinate  (cytoplasm)
   Genes: 1009714.6.2694_41.peg

8. succinate dehydrogenase
   FAD + Succinate -> FADH2 + Fumarate  (cytoplasm)

9. fumarate reductase, EC 1.3.99.1
   Fumarate + Ubiquinol-8 -> Ubiquinone-8 + Succinate  (cytoplasm)

10. succinate dehydrogenase (irreversible), EC 1.3.5.2
   Ubiquinone-8 + Succinate -> Fumarate + Ubiquinol-8  (cytoplasm)
   Genes: 1009714.6.3810_33.peg or 1009714.6.3811_29.peg

11. Fumarase, EC 4.2.1.2
   Fumarate + H2O <-> L-malate  (cytoplasm)
   Genes: 1009714.6.4585_36.peg or 1009714.6.4834_34.peg or 1009714.6.4974_36.peg

12. (S)-Malate:FAD oxidoreductase, irreversible
   FAD + L-malate -> FADH2 + Oxaloacetate  (cytoplasm)
   Genes: WP_016253112.1 or Y880_RS21570 or WP_003099345.1 or Y880_RS15375

13. citrate synthase, EC 2.3.3.1, 2.3.3.16, 2.3.3.3
   Acetyl-CoA + H2O + Oxaloacetate -> Citrate + CoA + H+  (cytoplasm)

14. Citrate Lyase, EC 4.1.3.6
   Citrate -> Acetate + Oxaloacetate  (cytoplasm)

15. Malate Dehydrogenase, EC 1.1.1.299, 1.1.1.37
   L-malate + NAD+ <-> H+ + NADH + Oxaloacetate  (cytoplasm)

16. ITP oxaloacetate carboxy lyase adding ITP phosphoenolpyruvate forming, irreversible
   ITP(3-) + Oxaloacetate -> CO2 + IDP(3-) + Phosphoenolpyruvate  (cytoplasm)
   Genes: Y880_RS25215

17. phosphoenolpyruvate carboxykinase, EC 4.1.1.49
   ATP + Oxaloacetate <-> ADP + CO2 + Phosphoenolpyruvate  (cytoplasm)

18. Oxaloacetate synthase, reversible, EC 2.3.3.1, 2.3.3.3, 4.1.3.7
   Citrate + CoA + H+ <-> Acetyl-CoA + H2O + Oxaloacetate  (cytoplasm)
   Genes: 1009714.6.3812.peg

19. Malate dehydrogenase (ubiquinone 8 as acceptor), EC 1.1.5.4
   L-malate + Ubiquinone-8 -> Oxaloacetate + Ubiquinol-8  (cytoplasm)
   Genes: 1009714.6.1767_40.peg or 1009714.6.5159_40.peg

20. Malate dehydrogenase (menaquinone 8 as acceptor), EC 1.1.5.4
   L-malate + Menaquinone 8 -> Menaquinol 8 + Oxaloacetate  (cytoplasm)
   Genes: 1009714.6.1767_40.peg or 1009714.6.5159_40.peg

21. malic enzyme (NAD), EC 1.1.1.38
   L-malate + NAD+ -> CO2 + NADH + Pyruvate  (cytoplasm)
   Genes: WP_003103761.1 or Y880_RS15475

22. succinate dehydrogenase (irreversible) (menaquinone8)
   Menaquinone 8 + Succinate -> Fumarate + Menaquinol 8  (cytoplasm)
   Genes: 1009714.6.3810_33.peg or 1009714.6.3811_29.peg

23. succinyl-CoA synthetase (ADP-forming), EC 6.2.1.5
   ATP + CoA + Succinate <-> ADP + phosphate + Succinyl-CoA  (cytoplasm)
   Genes: 1009714.6.3803_20.peg or 1009714.6.3804_21.peg

24. succinyl-CoA:enzyme N6-(dihydrolipoyl)lysine S-succinyltransferase, irreversible
   dihydrolipoamide + Succinyl-CoA -> S-Succinyldihydrolipoamide + CoA  (cytoplasm)
   Genes: 1009714.6.3805_13.peg or 1009714.6.3806_12.peg or 1009714.6.3807_11.peg

Genes: 1009714.6.3805_13.peg, 1009714.6.3806_12.peg, 1009714.6.3807_11.peg, Y880_RS06025, WP_003105996.1, Y880_RS04835, 1009714.6.4585_36.peg, 1009714.6.4834_34.peg, 1009714.6.4974_36.peg, 1009714.6.2704_10.peg, 1009714.6.2705_7.peg, 1009714.6.2694_41.peg, WP_016253112.1, Y880_RS21570, WP_003099345.1, Y880_RS15375, 1009714.6.1767_40.peg, 1009714.6.5159_40.peg, WP_003103761.1, Y880_RS15475, Y880_RS25215, 1009714.6.3812.peg, Y880_RS04955, WP_003087407.1, Y880_RS04960, Y880_RS04945, Y880_RS04950, 1009714.6.3810_33.peg, 1009714.6.3811_29.peg, 1009714.6.3803_20.peg, 1009714.6.3804_21.peg